One subsystem of 592978.41 (emmamglass/ProbioticsAndWomensHealth), a genome-scale metabolic model of Mediterraneibacter faecis: 6 reactions and 6 genes.
The model file names no subsystems; reactions are grouped by the subsystem or pathway that their identifiers have in BiGG, VMH, KEGG or MetaCyc, so a group may be only a fragment of its pathway.
Identifiers like rto:RTO_04560 are KEGG genes, often of other species, which seem to stand in for this genome's matching genes.

1. 6-Carboxyhexanoyl-Coa:L-Alanine C-Carboxyhexanoyltransferase (Decarboxylating), EC 2.3.1.47
   Pimeloyl-CoA + L-Alanine + H+ <-> 8-Amino-7-oxononanoate + CoA + CO2  (cytosol)
   Genes: rto:RTO_04560

2. 7,8-diaminonanoate transaminase, EC 2.6.1.62
   S-Adenosyl-L-methionine + 8-Amino-7-oxononanoate <-> S-Adenosyl-4-methylthio-2-oxobutanoate + 7-8-Diaminononanoate  (cytosol)
   Genes: rto:RTO_04550

3. 7,8-Diaminononanoate:carbon-dioxide cyclo-ligase, EC 6.3.3.3
   7-8-Diaminononanoate + ATP + CO2 -> Dethiobiotin + ADP + Phosphate + 3 H+  (cytosol)
   Genes: rto:RTO_04540

4. Biotin:CoA ligase (AMP-forming), EC 6.2.1.11, 6.3.4.10, 6.3.4.11
   BIOT + ATP -> Biotinyl-5-AMP + PPi  (cytosol)
   Genes: wci:WS105_0555 or rto:RTO_30410

5. Biotinyl-5'-AMP:apo-[carboxylase] ligase (AMP-forming), EC 6.3.4.10, 6.3.4.11, 6.3.4.15
   Apo-[carboxylase] + Biotinyl-5-AMP <-> AMP + 2 H+ + Holo-[carboxylase]  (cytosol)
   Genes: wci:WS105_0555 or rto:RTO_30410

6. Pimelyl-[Acyl-Carrier Protein] Methyl Ester Hydrolase, EC 3.1.1.85
   O-[S-(6-methoxycarbonylhexanoyl)pantetheine-4'-phosphoryl]-L-serine(1-) residue + H2O <-> 7-Hydroxy-7-oxoheptanoyl-[acyl-carrier protein] + Methanol  (cytosol)
   Genes: fpm:LA56_377

Genes: rto:RTO_04560, rto:RTO_04540, wci:WS105_0555, rto:RTO_30410, fpm:LA56_377, rto:RTO_04550

Subsystem: Biotin metabolism